One subsystem of output_pathwaytools_LF82 (PaulineGHG/aucomana), a genome-scale metabolic model of an organism or community that the file does not name: 3 reactions and 3 genes.

reaction | equation | compartment | EC | gene rule | PMID
RXN-7101 | 2 a [biotin carboxyl-carrier protein]-N6-biotinyl-L-lysine → a [biotin carboxyl-carrier-protein dimer]-N6-biotinyl-L-lysine | cytosol | - | - | -
biotin carboxylase | a [biotin carboxyl-carrier-protein dimer]-N6-biotinyl-L-lysine + hydrogencarbonate + ATP → phosphate + a [carboxyl-carrier protein dimer]-N6-carboxybiotinyl-L-lysine + ADP + H+ | cytosol | - | LF82_0010 | -
acetyl-coenzyme A carboxylase carboxyl transferase | acetyl-CoA + a [carboxyl-carrier protein dimer]-N6-carboxybiotinyl-L-lysine → malonyl-CoA + a [biotin carboxyl-carrier-protein dimer]-N6-biotinyl-L-lysine | cytosol | - | (LF82_0011) or (LF82_0008) or (LF82_0010) | -

Subsystem: biotin-carboxyl carrier protein assembly